One subsystem of iEint (maureencarey/paradigm), a genome-scale metabolic model of an organism or community that the file does not name: 23 reactions and 7 genes.
The model file names no subsystems; reactions are grouped by the subsystem or pathway that their identifiers have in BiGG, VMH, KEGG or MetaCyc, so a group may be only a fragment of its pathway.

- Ethanol + NADP+ → Acetaldehyde + H+ + NADPH in the cytoplasm. Alcohol dehydrogenase (ethanol, NADP) (EC 1.1.1.184, 1.1.1.1, 1.1.1.2, 1.1.1.21, 1.1.1.71), no gene assigned.
- D-Glucose 1-phosphate → Alpha-D-glucose 6 phosphate in the cytoplasm. Phosphoglucomutase (EC 5.4.2.5, 5.4.2.2), no gene assigned.
- D-Glucose 6-phosphate → D-Fructose 6-phosphate in the cytoplasm. Glucose-6-phosphate isomerase (EC 5.3.1.9), no gene assigned.
- ATP + D-Fructose 6-phosphate → ADP + D-Fructose 1,6-bisphosphate + H+ in the cytoplasm. Phosphofructokinase (EC 2.7.1.11), no gene assigned.
- Beta D glucose 6 phosphate → D-Fructose 6-phosphate in the cytoplasm. Glucose 6 phosphate isomerase (EC 5.3.1.9), encoded by Eint_050670.
- Beta D glucose 6 phosphate → Beta-D-Fructose 6-phosphate in the cytoplasm. Glucose-6-phosphate isomerase (g6p-B) (EC 5.3.1.9), encoded by Eint_050670.
- ATP + Beta-D-Fructose 6-phosphate → ADP + Beta-D-Fructose 1,6-bisphosphate + H+ in the cytoplasm. Phosphofructokinase (EC 2.7.1.11), encoded by Eint_030590.
- Beta-D-Fructose 1,6-bisphosphate → Dihydroxyacetone phosphate + Glyceraldehyde 3-phosphate in the cytoplasm. Fructose-bisphosphate aldolase, flagellar (EC 4.1.2.13), no gene assigned.
- Dihydroxyacetone phosphate → Glyceraldehyde 3-phosphate in the cytoplasm. Triose-phosphate isomerase (EC 5.3.1.1), no gene assigned.
- Glyceraldehyde 3-phosphate + NAD+ + Phosphate → 3-Phospho-D-glyceroyl phosphate + H+ + NADH in the cytoplasm. Glyceraldehyde-3-phosphate dehydrogenase (EC 1.2.1.12, 1.2.1.59), no gene assigned.
- 3-Phospho-D-glyceroyl phosphate → 2 3 Disphospho D glycerate + H+ in the cytoplasm. Diphosphoglyceromutase (EC 5.4.2.4), no gene assigned.
- 3-Phospho-D-glyceroyl phosphate + H+ + NADPH → Glyceraldehyde 3-phosphate + NADP+ + Phosphate in the cytoplasm. Glyceraldehyde-3-phosphate dehydrogenase (NAD(P)+) (phosphorylating) (EC 1.2.1.59, 1.2.1.13), encoded by Eint_070740.
- Beta-D-Fructose 1,6-bisphosphate → Dihydroxyacetone phosphate + Glyceraldehyde 3-phosphate in the cytoplasm. Fructose-bisphosphate aldolase (EC 4.1.2.13), no gene assigned.
- Beta-D-Fructose 1,6-bisphosphate → Dihydroxyacetone phosphate + Glyceraldehyde 3-phosphate in the cytoplasm. Fructose-bisphosphate aldolase, mitochondria (EC 4.1.2.13), no gene assigned.
- ATP + D-Glucose 1-phosphate + H+ → ADPglucose + Diphosphate in the cytoplasm. Glucose-1-phosphate adenylyltransferase (EC 2.7.7.27), encoded by Eint_051420 or Eint_100650.
- Glycerol 3-phosphate + NAD+ → Dihydroxyacetone phosphate + H+ + NADH in the cytoplasm. Sn-Glycerol-3-phosphate:NAD+ 2-oxidoreductase Glycerophospholipid metabolism EC:1.1.1.8 (EC 1.1.1.94), encoded by Eint_050240.
- ADP + H+ + Phosphoenolpyruvate → ATP + Pyruvate in the cytoplasm. Pyruvate kinase (EC 2.7.1.40), no gene assigned.
- CoA + NAD+ + Pyruvate → Acetyl-CoA + CO2 + NADH in the cytoplasm. Pyruvate dehydrogenase (EC 2.3.1.12, 1.8.1.4, 1.2.4.1, 1.2.1.51), no gene assigned.
- D-Glycerate 2-phosphate → H2O + Phosphoenolpyruvate in the cytoplasm. Enolase (EC 4.2.1.11), no gene assigned.
- D-Glycerate 2-phosphate → 3-Phospho-D-glycerate in the cytoplasm. Phosphoglycerate mutase (EC 5.4.2.1, 5.4.2.12, 5.4.2.11), no gene assigned.
- 3-Phospho-D-glycerate + ATP → 3-Phospho-D-glyceroyl phosphate + ADP in the cytoplasm. Phosphoglycerate kinase (EC 2.7.2.3), no gene assigned.
- 3-Phospho-D-glycerate → D-Glycerate 2-phosphate in the cytoplasm. Phosphoglycerate mutase, flagellar (EC 5.4.2.1, 5.4.2.12, 5.4.2.11), encoded by Eint_101000.
- 3-Phospho-D-glycerate → D-Glycerate 2-phosphate in the cytoplasm. Phosphoglycerate mutase, mitochondria (EC 5.4.2.1, 5.4.2.12, 5.4.2.11), encoded by Eint_101000.

Genes: Eint_050670, Eint_051420, Eint_100650, Eint_070740, Eint_101000, Eint_030590, Eint_050240

Subsystem: Glycolysis / Gluconeogenesis